One subsystem of Lactobacillus fermentum strain RI-508 (Tjmoutinho/Lactobacillus), a genome-scale metabolic model of Limosilactobacillus fermentum: 17 reactions and 3 genes.
The model file names no subsystems; reactions are grouped by the subsystem or pathway that their identifiers have in BiGG, VMH, KEGG or MetaCyc, so a group may be only a fragment of its pathway.

1. L-Glutamate:tRNA(Glu) ligase (AMP-forming), EC 6.1.1.17, 6.1.1.24
   ATP + L-Glutamate + tRNA-Glu → PPi + AMP + H+ + L-Glutamyl-tRNA-Glu  (cytosol)
   Genes: 1613_._128_._peg_._57

2. precorrin-8X methylmutase, EC 5.4.1.2, 5.4.99.60
   2 H+ + Cobalt-precorrin 8 ⇌ Cobyrinate  (cytosol)
   Genes: 1613_._128_._peg_._156

3. Precorrin 8X 11,12-methylmutase, EC 5.4.1.2, 5.4.99.61
   3 H+ + Precorrin 8 ⇌ Hydrogenobyrinate  (cytosol)
   Genes: 1613_._128_._peg_._156

4. protoheme ferro-lyase (protoporphyrin-forming), EC 4.99.1.1
   Heme + 2 H+ → Protoporphyrin + Fe2+  (cytosol)

5. Protoporphyrinogen-IX:oxygen oxidoreductase, EC 1.3.3.4
   6 H2O + 2 Protoporphyrin → 3 O2 + 2 ProtoporphyrinogenIX  (cytosol)

6. Coproporphyrinogen:oxygen oxidoreductase(decarboxylating), EC 1.3.3.3
   2 H2O + 2 CO2 + ProtoporphyrinogenIX → O2 + 2 H+ + CoproporphyrinogenIII  (cytosol)

7. Uroporphyrinogen-III carboxy-lyase, EC 4.1.1.37
   4 CO2 + CoproporphyrinogenIII → 4 H+ + UroporphyrinogenIII  (cytosol)

8. S-Adenosyl-L-methionine:uroporphyrin-III C-methyltransferase, EC 2.1.1.107
   2 S-Adenosyl-L-methionine + UroporphyrinogenIII → 2 S-Adenosyl-homocysteine + H+ + Precorrin 2  (cytosol)

9. S-Adenosyl-L-methionine:uroporphyrin-III C-methyltransferase, EC 1.3.1.76
   NAD + Precorrin 2 → NADH + 2 H+ + Sirohydrochlorin  (cytosol)

10. S-Adenosyl-L-methionine:uroporphyrin-III C-methyltransferase, EC 4.99.1.4
   Sirohydrochlorin + Fe2+ → 2 H+ + Siroheme  (cytosol)

11. Nicotinate-nucleotide:dimethylbenzimidazole phospho-D-ribosyltransferase, EC 2.4.2.21
   Nicotinate ribonucleotide + Dimethylbenzimidazole → H+ + Niacin + alpha-Ribazole 5'-phosphate  (cytosol)

12. alpha-ribazole 5-phosphate phosphatase, EC 3.1.3.73
   H2O + alpha-Ribazole 5'-phosphate → Phosphate + alpha-Ribazole  (cytosol)

13. Adenosylcobalamin 5'-phosphate synthase, EC 2.7.8.26
   alpha-Ribazole + Adenosylcobinamide-GDP → H+ + GMP + Calomide  (cytosol)

14. ATP:cobinamide Cobeta-adenosyltransferase, EC 2.5.1.17
   ATP + H+ + Cobinamide → Triphosphate + Adenosyl cobinamide  (cytosol)

15. Adenosyl cobinamide kinase, EC 2.7.1.156
   ATP + Adenosyl cobinamide ⇌ ADP + H+ + Adenosyl cobinamide phosphate  (cytosol)
   Genes: 1613_._128_._peg_._1622

16. rxn04413, EC 2.7.1.156
   GTP + Adenosyl cobinamide ⇌ GDP + H+ + Adenosyl cobinamide phosphate  (cytosol)
   Genes: 1613_._128_._peg_._1622

17. Adenosyl cobinamide phosphate guanyltransferase, EC 2.7.7.62
   GTP + Adenosyl cobinamide phosphate → PPi + H+ + Adenosylcobinamide-GDP  (cytosol)

Subsystem: Porphyrin and chlorophyll metabolism